Aminoacyl-tRNA biosynthesis in Parasutterella excrementihominis (metagenomic species pangenome msp_0145)
Subsystem of Gut microbiome atlas model msp_0145, a genome-scale metabolic model of Parasutterella excrementihominis (metagenomic species pangenome msp_0145). It holds 17 reactions.
The model file names no subsystems; reactions are grouped by the subsystem or pathway that their identifiers have in BiGG, VMH, KEGG or MetaCyc, so a group may be only a fragment of its pathway.

1. L-Tyrosine:tRNA(Tyr) ligase (AMP-forming) (rxn06280), EC 6.1.1.1
   ATP + H+ + L-Tyrosine + tRNA(Tyr) -> PPi + AMP + L-Tyrosyl-tRNA(Tyr)  (cytosol)

2. L-Alanine:tRNA(Ala) ligase (AMP-forming) (rxn06300), EC 6.1.1.7
   ATP + L-Alanine + H+ + tRNA(Ala) -> PPi + AMP + L-Alanyl-tRNA  (cytosol)

3. L-Arginine:tRNA(Arg) ligase (AMP-forming) (rxn06432), EC 6.1.1.19
   ATP + L-Arginine + H+ + tRNA(Arg) -> PPi + AMP + L-Arginyl-tRNA  (cytosol)

4. L-Cysteine:tRNA(Cys) ligase (AMP-forming) (rxn06435), EC 6.1.1.16
   ATP + H+ + L-Cysteine + tRNA(Cys) -> PPi + AMP + L-Cysteinyl-tRNA(Cys)  (cytosol)

5. L-Glutamine:tRNA(Gln) ligase (AMP-forming) (rxn06437), EC 6.1.1.18
   ATP + L-Glutamine + H+ + tRNA(Gln) -> PPi + AMP + Gln-tRNA(Gln)  (cytosol)

6. Glycine:tRNA(Gly) ligase (AMP-forming) (rxn06438), EC 6.1.1.14
   ATP + Glycine + H+ + tRNA(Gly) -> PPi + AMP + Glycyl-tRNA(Gly)  (cytosol)

7. L-Histidine:tRNA(His) ligase (AMP-forming) (rxn06439), EC 6.1.1.21
   ATP + H+ + L-Histidine + tRNA(His) -> PPi + AMP + L-Histidyl-tRNA(His)  (cytosol)

8. L-Isoleucine:tRNA(Ile) ligase (AMP-forming) (rxn06440), EC 6.1.1.5
   ATP + H+ + L-Isoleucine + tRNA(Ile) -> PPi + AMP + L-Isoleucyl-tRNA(Ile)  (cytosol)

9. L-Leucine:tRNA(Leu) ligase (AMP-forming) (rxn06441), EC 6.1.1.4
   ATP + H+ + L-Leucine + tRNA(Leu) -> PPi + AMP + L-Leucyl-tRNA  (cytosol)

10. L-Methionine:tRNAMet ligase (AMP-forming) (rxn06443), EC 6.1.1.10
   ATP + L-Methionine + H+ + tRNA(Met) -> PPi + AMP + L-Methionyl-tRNA  (cytosol)

11. L-Phenylalanine:tRNA(Ala) ligase (AMP-forming) (rxn06444), EC 6.1.1.20
   ATP + L-Phenylalanine + H+ + tRNA(Phe) -> PPi + AMP + L-Phenylalanyl-tRNA(Phe)  (cytosol)

12. L-Proline:tRNA(Pro) ligase (AMP-forming) (rxn06445), EC 6.1.1.15
   ATP + H+ + L-Proline + tRNA(Pro) -> PPi + AMP + L-Prolyl-tRNA(Pro)  (cytosol)

13. L-Serine:tRNA(Ser) ligase (AMP-forming) (rxn06446), EC 6.1.1.11
   ATP + L-Serine + tRNA(Ser) -> PPi + AMP + L-Seryl-tRNA(Ser)  (cytosol)

14. L-Threonine:tRNA(Thr) ligase (AMP-forming) (rxn06447), EC 6.1.1.3
   ATP + L-Threonine + tRNA(Thr) -> PPi + AMP + L-Threonyl-tRNA(Thr)  (cytosol)

15. L-Tryptophan -tRNA(Trp) ligase (AMP-forming) (rxn06448), EC 6.1.1.2
   ATP + L-Tryptophan + H+ + tRNA(Trp) -> PPi + AMP + L-Tryptophanyl-tRNA(Trp)  (cytosol)

16. L-Valine:tRNAVal ligase (AMP-forming) (rxn06449), EC 6.1.1.9
   ATP + H+ + L-Valine + tRNA(Val) -> PPi + AMP + L-Valyl-tRNA(Val)  (cytosol)

17. L-Aspartate:tRNA(Asp) ligase (AMP-forming) (rxn06936), EC 6.1.1.12, 6.1.1.23
   ATP + L-Aspartate + H+ + tRNA(Asp) -> PPi + AMP + L-Aspartyl-tRNA(Asp)  (cytosol)